One subsystem of 38301.0 (lanl/friendlyNets), a genome-scale metabolic model of Corynebacterium minutissimum: 24 reactions and 27 genes.
The model file names no subsystems; reactions are grouped by the subsystem or pathway that their identifiers have in BiGG, VMH, KEGG or MetaCyc, so a group may be only a fragment of its pathway.

1. ATP:L-aspartate 4-phosphotransferase, EC 2.7.2.4
   ATP + L-Aspartate <-> 4-Phospho-L-aspartate + ADP  (cytosol)
   Genes: SQI01032.1

2. L-Aspartate-4-semialdehyde:NADP+ oxidoreductase (phosphorylating), EC 1.2.1.11
   NADPH + H+ + 4-Phospho-L-aspartate -> NADP + Phosphate + L-Aspartate4-semialdehyde  (cytosol)
   Genes: SQI01031.1

3. L-Homoserine:NAD+ oxidoreductase, EC 1.1.1.3
   L-Homoserine + NAD <-> NADH + H+ + L-Aspartate4-semialdehyde  (cytosol)
   Genes: SQI00182.1

4. L-Homoserine:NADP+ oxidoreductase, EC 1.1.1.3
   NADP + L-Homoserine <-> NADPH + H+ + L-Aspartate4-semialdehyde  (cytosol)
   Genes: SQI00182.1

5. ATP:(R)-glycerate 3-phosphotransferase, EC 2.7.1.31
   Glycerate + ATP -> 3-Phosphoglycerate + ADP + H+  (cytosol)
   Genes: SQH99533.1

6. 3-Phospho-D-glycerate:NAD+ 2-oxidoreductase, EC 1.1.1.95
   NAD + 3-Phosphoglycerate <-> 3-Phosphonooxypyruvate + NADH + H+  (cytosol)
   Genes: SQI00088.1 or SQH98981.1

7. 3-Phosphoserine:2-oxoglutarate aminotransferase, EC 2.6.1.52
   2-Oxoglutarate + phosphoserine <-> L-Glutamate + 3-Phosphonooxypyruvate  (cytosol)
   Genes: SQI00457.1

8. Aminoacetone:oxygen oxidoreductase(deaminating)(flavin-containing), EC 1.4.3.21, 1.4.3.4
   Aminoacetone + H2O + O2 -> 2-Oxopropanal + NH3 + H2O2  (cytosol)
   Genes: SQH98115.1

9. ATP:L-homoserine O-phosphotransferase, EC 2.7.1.39
   ATP + L-Homoserine -> O-Phospho-L-homoserine + ADP + H+  (cytosol)
   Genes: SQI00181.1

10. O-phospho-L-homoserine phosphate-lyase (adding water;L-threonine-forming), EC 4.2.3.1, 4.2.99.2
   H2O + O-Phospho-L-homoserine -> Phosphate + L-Threonine  (cytosol)
   Genes: SQH99311.1

11. L-threonine ammonia-lyase (2-oxobutanoate-forming), EC 4.3.1.19
   L-Threonine -> 2-Oxobutyrate + NH3  (cytosol)
   Genes: SQH99475.1

12. L-threonine acetaldehyde-lyase (glycine-forming), EC 4.1.2.5
   L-Threonine <-> Glycine + Acetaldehyde  (cytosol)
   Genes: SQI00743.1

13. 5,10-Methylenetetrahydrofolate:glycine hydroxymethyltransferase, EC 2.1.2.1
   H2O + Glycine + 5-10-Methylenetetrahydrofolate <-> Tetrahydrofolate + L-Serine  (cytosol)
   Genes: SQI00308.1

14. L-serine ammonia-lyase, EC 4.2.1.13, 4.3.1.17, 4.3.1.19
   L-Serine -> Pyruvate + NH3  (cytosol)
   Genes: SQH99475.1 or ((SQH99810.1 or SQH99731.1) and (SQH99810.1 or SQH99731.1))

15. L-serine hydro-lyase [adding 1-C-(indol-3-yl)glycerol 3-phosphate; L-tryptophan and glyceraldehyde-3-phosphate-forming], EC 4.2.1.20
   L-Serine + Indoleglycerol phosphate -> H2O + L-Tryptophan + Glyceraldehyde3-phosphate  (cytosol)
   Genes: SQH98078.1 and SQH98075.1

16. L-serine hydro-lyase (adding homocysteine; L-cystathionine-forming), EC 4.2.1.22
   L-Serine + Homocysteine -> H2O + (2R)-2-azaniumyl-4-{[(2R)-2-azaniumyl-2-carboxylatoethyl]sulfanyl}butanoate  (cytosol)

17. S-aminomethyldihydrolipoylprotein:(6S)-tetrahydrofolate aminomethyltransferase (ammonia-forming), EC 2.1.2.10
   Tetrahydrofolate + S-Aminomethyldihydrolipoylprotein -> NH3 + 5-10-Methylenetetrahydrofolate + Dihydrolipolprotein  (cytosol)
   Genes: SQH99336.1 and SQH99338.1

18. dihydrolipoylprotein:NAD+ oxidoreductase, EC 1.8.1.4
   Dihydrolipolprotein + NAD <-> Lipoylprotein + NADH + H+  (cytosol)
   Genes: SQI00949.1

19. glycine:lipoylprotein oxidoreductase (decarboxylating and acceptor-aminomethylating), EC 1.4.4.2
   Glycine + H+ + Lipoylprotein -> S-Aminomethyldihydrolipoylprotein + CO2  (cytosol)
   Genes: SQH99340.1

20. glycine:oxygen oxidoreductase (deaminating), EC 1.4.3.19, 1.4.3.2, 1.4.3.3
   H2O + O2 + Glycine -> Glyoxalate + NH3 + H2O2  (cytosol)
   Genes: SQH99592.1

21. L-Allothreonine acetaldehyde-lyase, EC 4.1.2.48, 4.1.2.49, 4.1.2.5
   L-Allothreonine <-> Glycine + Acetaldehyde  (cytosol)
   Genes: SQI00743.1

22. O-phospho-L-serine phosphohydrolase, EC 3.1.3.3
   phosphoserine + H2O -> Phosphate + L-Serine  (cytosol)
   Genes: SQI01003.1 or SQH98775.1 or SQI00910.1

23. L-cystathionine cysteine-lyase (deaminating; 2-oxobutanoate-forming), EC 4.4.1.1
   Cystathionine + H2O -> NH3 + L-Cysteine + 2-Oxobutyrate  (cytosol)
   Genes: SQH98884.1

24. choline dehydrogenase, EC 1.1.1.1
   NAD + Choline <-> Betaine aldehyde + NADH + H+  (cytosol)
   Genes: SQI00103.1

Genes: SQH99475.1, SQH99810.1, SQH99731.1, SQI00949.1, SQI01032.1, SQH99533.1, SQI00308.1, SQH99592.1, SQH98115.1, SQI00182.1, SQI01031.1, SQI00181.1, SQI01003.1, SQH98775.1, SQI00910.1, SQH99311.1, SQH99340.1, SQI00088.1, SQH98981.1, SQH99336.1, SQH99338.1, SQH98884.1, SQI00743.1, SQI00103.1, SQH98078.1, SQH98075.1, SQI00457.1

Subsystem: Glycine, serine and threonine metabolism